Cardiolipin Biosynthesis CL(22:5(7Z,10Z,13Z,16Z,19Z)/20:5(5Z,8Z,11Z,14Z,17Z)/22:5(4Z,7Z,10Z,13Z,16Z)/22:5(7Z,10Z,13Z,16Z,19Z)) (SMP0338517)

Organism: Mus musculus
Category: Metabolite Pathway / Metabolic

Description
Cardiolipin (CL) is an important component of the inner mitochondrial membrane where it constitutes about 20% of the total lipid composition. It is essential for the optimal function of numerous enzymes that are involved in mitochondrial energy metabolism (Wikipedia). Cardiolipin biosynthesis occurs mainly in the mitochondria, but there also exists an alternative synthesis route for CDP-diacylglycerol that takes place in the endoplasmic reticulum. This second route may supplement this pathway. All membrane-localized enzymes are coloured dark green in the image. First, dihydroxyacetone phosphate (or glycerone phosphate) from glycolysis is used by the cytosolic enzyme glycerol-3-phosphate dehydrogenase [NAD(+)] to synthesize sn-glycerol 3-phosphate. Second, the mitochondrial outer membrane enzyme glycerol-3-phosphate acyltransferase esterifies an acyl-group to the sn-1 position of sn-glycerol 3-phosphate to form 1-acyl-sn-glycerol 3-phosphate (lysophosphatidic acid or LPA). Third, the enzyme 1-acyl-sn-glycerol-3-phosphate acyltransferase converts LPA into phosphatidic acid (PA or 1,2-diacyl-sn-glycerol 3-phosphate) by esterifying an acyl-group to the sn-2 position of the glycerol backbone. PA is then transferred to the inner mitochondrial membrane to continue cardiolipin synthesis. Fourth, magnesium-dependent phosphatidate cytidylyltransferase catalyzes the conversion of PA into CDP-diacylglycerol. Fifth, CDP-diacylglycerol--glycerol-3-phosphate 3-phosphatidyltransferase synthesizes phosphatidylglycerophosphate (PGP). Sixth, phosphatidylglycerophosphatase and protein-tyrosine phosphatase dephosphorylates PGP to form phosphatidylglycerol (PG). Last, cardiolipin synthase catalyzes the synthesis of cardiolipin by transferring a phosphatidyl group from a second CDP-diacylglycerol to PG. It requires a divalent metal cation cofactor.

References
PMID 3027100, PMID 3755721, PMID 3015943, PMID 1721057, PMID 16682971, PMID 16141072